fmt.metaG.01044A.bin.149.KEGGprot.extended (emmamglass/reconstructor), a genome-scale metabolic model of an organism or community that the file does not name: subsystems with one or two reactions
The model file names no subsystems; reactions are grouped by the subsystem or pathway that their identifiers have in BiGG, VMH, KEGG or MetaCyc, so a group may be only a fragment of its pathway.
The model names genes by KEGG entries, such as acac:EYQ97_14215. These are probably homologs, not this organism's own genes.

1. 1-deoxy-1-imino-D-erythrose 4-phosphate synthase, EC 2.2.1.1
   Aminofructose 6-phosphate + ribose-5-phosphate <-> Iminoerythrose 4-phosphate + Sedoheptulose7-phosphate  (cytosol)
   Genes: acac:EYQ97_14215 or rob:CK5_02630 or rob:CK5_02620
Subsystem: Biosynthesis of ansamycins

1. 3-Ketolactose Hydrolase, EC 3.2.1.23
   3-Ketolactose + H2O <-> beta-D-Glucose + 3-Keto-beta-D-galactose  (cytosol)
   Genes: rob:CK5_11300 or rix:RO1_28130 or rob:CK5_36690 or byl:A4V09_00020
Subsystem: lactose degradation II

1. R06099, EC 3.2.1.23
   LacCer + H2O <-> alpha-D-Galactose + Glucocerebroside  (cytosol)
   Genes: rob:CK5_11300 or rix:RO1_28130 or rob:CK5_36690 or byl:A4V09_00020
2. Digalactosylceramide galactohydrolase, EC 3.2.1.22
   Digalactosylceramide + H2O <-> Cerebroside + beta D-Galactose  (cytosol)
   Genes: bpro:PMF13cell1_01634 or rto:RTO_25230 or rto:RTO_02770
Subsystem: Sphingolipid metabolism

1. (R)-Prunasin beta-D-glucohydrolase, EC 3.2.1.118
   H2O + (R)-Prunasin <-> Mandelonitrile + ALPHA-D-GLUCOSE  (cytosol)
   Genes: rob:CK5_16390 or rob:CK5_07370 or rob:CK5_11310 or cle:Clole_2594 or rob:CK5_19840
2. amygdalin beta-glucosidase, EC 3.2.1.117
   (R)-Prunasin + ALPHA-D-GLUCOSE <-> (R)-Amygdalin + H2O  (cytosol)
   Genes: rob:CK5_16390 or rob:CK5_07370 or rob:CK5_11310 or cle:Clole_2594 or rob:CK5_19840
Subsystem: Cyanoamino acid metabolism

1. Penicillin hydrolase, EC 3.5.2.6
   Penam + H2O <-> Penicilloic acid + H+  (cytosol)
   Genes: rob:CK5_09850 or blab:EYS05_02815 or rob:CK5_14760
Subsystem: Penicillin and cephalosporin biosynthesis

1. O3-Acetyl-L-serine acetate-lyase (adding hydrogen sulfide), EC 2.5.1.47
   O-Acetyl-L-serine + Selenide <-> Selenocysteine + Acetate  (cytosol)
   Genes: rob:CK5_24170
Subsystem: superpathway of seleno-compound metabolism

1. rxn07824, EC 1.12.99.6, 1.2.7.1, 1.2.99.2
   2,4-Diamino-6-nitrotoluene <-> 2,4-Diamino-6-hydroxylaminotoluene  (cytosol)
   Genes: rob:CK5_28700 or blab:EYS05_16735
Subsystem: Nitrotoluene degradation

1. Alcohol:Nad+ Oxidoreductase, EC 1.1.1.1
   (2-Naphthyl)methanol + NAD <-> 2-Naphthaldehyde + NADH + H+  (cytosol)
   Genes: rob:CK5_15330 or blab:EYS05_02125 or rto:RTO_14110
2. 1-Hydroxymethylnaphthalene:Nad+ Oxidoreductase, EC 1.1.1.1
   1-Naphthalenemethanol + NAD <-> 1-Naphthaldehyde + NADH + H+  (cytosol)
   Genes: rob:CK5_15330 or blab:EYS05_02125 or rto:RTO_14110
Subsystem: Naphthalene degradation

1. primary_alcohol:NAD+ oxidoreductase, EC 1.1.1.1, 1.1.1.71
   1-Alcohol + NAD <-> RCHO + NADH + H+  (cytosol)
   Genes: rob:CK5_15330 or blab:EYS05_02125 or rto:RTO_14110
2. Aldehyde:NAD+ oxidoreductase, EC 1.2.1.3, 1.2.1.5
   H2O + NAD + RCHO <-> Fatty acid + NADH + 2 H+  (cytosol)
   Genes: rob:CK5_25220 or rum:CK1_37570
Subsystem: Fatty Acid Degradation

1. 3,4-Dihydroxyphenylglycolaldehyde Reductase, EC 1.1.1.1
   3,4-Dihydroxymandelaldehyde + NADH + H+ <-> 3,4-Dihydroxyphenylethyleneglycol + NAD  (cytosol)
   Genes: rob:CK5_15330 or blab:EYS05_02125 or rto:RTO_14110
Subsystem: Tyrosine metabolism

1. butanal dehydrogenase, EC 1.2.1.10, 1.2.1.57, 1.2.1.87
   Butanal + NAD + CoA <-> Butyryl-CoA + NADH + H+  (cytosol)
   Genes: rob:CK5_15330
Subsystem: Butanoate metabolism

1. Adenylyl-Molybdopterin:Molybdate Molybdate Transferase (Amp-Forming), EC 2.10.1.1
   Molybdate + 5'-O-{[({[(5aR,8R,9aR)-2-amino-4-oxo-6-sulfanyl-7-sulfido-3,5,5a,8,9a,10-hexahydro-4H-pyrano[3,2-g]pteridin-8-yl]methoxy}phosphinato)oxy]phosphinato}adenosine + H+ <-> Mo-molybdopterin + H2O + AMP  (cytosol)
   Genes: dmt:DESME_00840
Subsystem: molybdenum cofactor biosynthesis

1. 5-Hydroxyindoleacetaldehyde:NAD+ oxidoreductase, EC 1.2.1.3
   5-Hydroxyindoleacetaldehyde + H2O + NAD <-> 5-Hydroxyindoleacetate + NADH + 2 H+  (cytosol)
   Genes: rob:CK5_25220 or rum:CK1_37570
2. Indole-3-acetaldehyde:NAD+ oxidoreductase, EC 1.2.1.3
   Indoleacetaldehyde + H2O + NAD <-> Indoleacetate + NADH + 2 H+  (cytosol)
   Genes: rob:CK5_25220 or rum:CK1_37570
Subsystem: Tryptophan metabolism

1. 3-aminopropanal:NAD+ oxidoreductase, EC 1.2.1.-, 1.2.1.19, 1.2.1.3
   3-Aminopropanal + H2O + NAD <-> beta-Alanine + NADH + 2 H+  (cytosol)
   Genes: rob:CK5_25220 or rum:CK1_37570
Subsystem: beta-Alanine metabolism

1. rxn11532
   Farnesal <-> Farnesoic acid  (cytosol)
   Genes: rob:CK5_25220 or rum:CK1_37570
Subsystem: Insect hormone biosynthesis

1. Aldehyde:NAD+ oxidoreductase, EC 1.2.1.3
   Perillaldehyde + H2O + NAD <-> Perillic acid + NADH + 2 H+  (cytosol)
   Genes: rob:CK5_25220 or rum:CK1_37570
Subsystem: Limonene and pinene degradation

1. D-Glucuronolactone:NAD+ oxidoreductase, EC 1.2.1.3
   Glucurone + 2 H2O + NAD <-> D-Glucarate + NADH + 3 H+  (cytosol)
   Genes: rob:CK5_25220 or rum:CK1_37570
Subsystem: Ascorbate and aldarate metabolism

1. Phosphoenolpyruvate:glycerone phosphotransferase, EC 2.7.1.121
   Glycerone + Phosphoenolpyruvate -> Pyruvate + Glycerone-phosphate  (cytosol)
   Genes: csci:HDCHBGLK_00755 or rob:CK5_12880 or rob:CK5_12870 or csci:HDCHBGLK_00756
Subsystem: glycerol degradation V

1. Chloroacetic acid halidohydrolase, EC 3.8.1.2, 3.8.1.3
   H2O + Chloroacetic acid <-> Cl- + H+ + Glycolate  (cytosol)
   Genes: rob:CK5_15090
Subsystem: Chlorocyclohexane and chlorobenzene degradation

1. Acetate Kinase (Ec:2.7.2.1), EC 2.7.2.15
   ATP + Acetate <-> Acetylphosphate + ADP  (cytosol)
   Genes: rob:CK5_24870
2. Acetyl-Coa:Phosphate Acetyltransferase, EC 2.3.1.8
   Phosphate + Acetyl-CoA <-> CoA + Acetylphosphate  (cytosol)
   Genes: rob:CK5_24860 or lacy:A4V08_24205
Subsystem: Taurine and hypotaurine metabolism

1. 1D-myo-Inositol 1-phosphate phosphohydrolase, EC 3.1.3.25
   Inositol 1-phosphate + H2O -> Phosphate + L-Inositol  (cytosol)
   Genes: rto:RTO_29960
2. 1D-myo-Inositol 4-phosphate phosphohydrolase, EC 3.1.3.25
   Inositol 4-phosphate + H2O -> Phosphate + L-Inositol  (cytosol)
   Genes: rto:RTO_29960
Subsystem: Inositol phosphate metabolism

1. delta2-isopentenyl-diphosphate:tRNA isopentenyltransferase, EC 2.5.1.75
   tRNA + DMAPP <-> tRNA containing 6-isopentenyladenosine + PPi  (cytosol)
   Genes: rob:CK5_26780
Subsystem: Zeatin biosynthesis

1. Benzoyl phosphate phosphohydrolase, EC 3.6.1.7
   Benzoyl phosphate + H2O -> Benzoate + Phosphate + H+  (cytosol)
   Genes: rob:CK5_00270
2. 4-Hydroxybenzoate Carboxy-Lyase (Phenol-Forming), EC 4.1.1.61
   4-Hydroxybenzoate + H+ -> Phenol + CO2  (cytosol)
   Genes: bprl:CL2_28590
Subsystem: Aminobenzoate degradation

1. 4-hydroxy-3-polyprenylbenzoate carboxy-lyase, EC 4.1.1.-
   2-Polyprenylphenol + CO2 <-> 4-Hydroxy-3-polyprenylbenzoate + H+  (cytosol)
   Genes: bprl:CL2_28590
2. Tyrosine Transaminase, EC 2.6.1.1, 2.6.1.5, 2.6.1.57
   L-Tyrosine + 2-Oxoglutarate <-> L-Glutamate + p-hydroxyphenylpyruvate  (cytosol)
   Genes: rob:CK5_15300 or rob:CK5_16760
Subsystem: Ubiquinone and other terpenoid-quinone biosynthesis

1. 3'-Phospho-5'-Adenylyl Sulfate 3'-Phosphohydrolase, EC 3.1.3.7
   3-phosphoadenylylsulfate + H2O -> Phosphate + APS  (cytosol)
   Genes: rob:CK5_29820
2. Amp,Sulfite:Acceptor Oxidoreductase (Adenosine-5'-Phosphosulfate-Forming), EC 1.8.99.2
   APS + FADH2 -> FAD + AMP + H+ + Sulfite  (cytosol)
   Genes: blab:EYS05_06480 or rob:CK5_24520
Subsystem: Sulfur metabolism

1. S-Methyl-5'-Thioadenosine Amidohydrolase, EC 3.5.4.31
   H2O + H+ + 5-Methylthioadenosine <-> 5'-Deoxy-5'-methylthioinosine + NH3  (cytosol)
   Genes: amo:Anamo_1029
Subsystem: S-methyl-5'-thioadenosine degradation III

1. 6-Hydroxyhexanoate:NADP+ oxidoreductase, EC 1.1.1.2
   6-Hydroxyhexanoate + NADP <-> 6-Oxohexanoate + NADPH + H+  (cytosol)
   Genes: rob:CK5_18630
Subsystem: Caprolactam degradation

1. 5-Methyltetrahydrofolate:Corrinoid Co-Methyltransferase, EC 2.1.1.-, 2.1.1.258, 2.3.1.169
   Corrinoid + H+ + 5-Methyltetrahydrofolate <-> Methylcorrinoid + Tetrahydrofolate  (cytosol)
   Genes: rob:CK5_28650
Subsystem: Carbon fixation pathways in prokaryotes

1. rxn07573, EC 1.1.1.-
   3-Oxostearoyl-CoA + NADPH + H+ <-> 3-Hydroxystearoyl-CoA + NADP  (cytosol)
   Genes: csci:HDCHBGLK_00608 or rob:CK5_07410
Subsystem: Biosynthesis of unsaturated fatty acids

1. rxn03798, EC 2.8.3.1
   Acetate + Lactoyl-CoA <-> Acetyl-CoA + L-Lactate  (cytosol)
   Genes: rob:CK5_21710
Subsystem: Styrene degradation

1. L-Ornithine Ammonia-Lyase (Cyclizing, L-Proline-Forming), EC 4.3.1.12
   Ornithine -> NH3 + L-Proline  (cytosol)
Subsystem: L-arginine degradation VII (arginase 3 pathway)

1. rxn46162_c, EC 2.6.1.99
   Pyruvate + L-Tryptophan -> L-Alanine  (cytosol)
Subsystem: indolmycin biosynthesis

1. TEICHOICSYN3-RXN, EC 2.7.8.-, 2.7.8.44
   CDPglycerol + N-Acetyl-beta-D-mannosaminyl-1,4-N-acetyl-D- glucosaminyldiphosphoundecaprenol <-> CMP + H+ + 4-O-[(2R)-glycerophospho]-N-acetyl-beta-D-mannosaminyl-(1->4)-N-acetyl-alpha-D-glucosaminyl-diphospho-ditrans,octacis-undecaprenol  (cytosol)
Subsystem: poly(ribitol phosphate) wall teichoic acid biosynthesis I (B. subtilis)

1. Dihydrodipicolinic Acid Synthase, EC 4.2.1.52
   Pyruvate + L-Aspartate4-semialdehyde -> 2 H2O + H+ + Dihydrodipicolinate  (cytosol)
Subsystem: L-lysine biosynthesis I

1. rxn45238_c
   L-Cysteine <-> H2S + (2R)-2-azaniumyl-4-{[(2R)-2-azaniumyl-2-carboxylatoethyl]sulfanyl}butanoate  (cytosol)
Subsystem: hydrogen sulfide biosynthesis II (mammalian)

1. Pyridoxal 5'-Phosphate Synthase (Glutamine Hydrolyzing), EC 4.3.3.6
   L-Glutamine + ribose-5-phosphate + Glyceraldehyde3-phosphate -> 3 H2O + Phosphate + Pyridoxal phosphate + L-Glutamate + H+  (cytosol)
Subsystem: pyridoxal 5'-phosphate biosynthesis II

1. type III pantothenate kinase, EC 2.7.1.33
   ADP + H+ -> ATP + PAN  (cytosol)
Subsystem: superpathway of coenzyme A biosynthesis III (mammals)

1. L-alanyl-gamma-glutamate epimerase, EC 5.1.1.-, 5.1.1.20
   L-alanine-D-glutamate <-> L-alanine-L-glutamate  (cytosol)
2. L-alanyl-gamma-L-glutamate peptidase, EC 3.4.13.18
   H2O + L-alanine-L-glutamate <-> L-Glutamate + L-Alanine  (cytosol)
Subsystem: muropeptide degradation

1. RXN-9458.ce
   2 Fe2+ [extracellular] <-> 2 Fe2+ [cytosol]
Subsystem: iron reduction and absorption

1. Acyl-Coa:Malonyl-Coa C-Acyltransferase (Decarboxylating, Oxoacyl- And Enoyl-Reducing, Thioester-Hydrolysing), EC 2.3.1.161
   11 NADPH + S-Adenosyl-L-methionine + Acetyl-CoA + 18 H+ + 8 Malonyl-CoA -> 6 H2O + 11 NADP + 9 CoA + 8 CO2 + S-Adenosyl-homocysteine + Dihydromonacolin L  (cytosol)
Subsystem: lovastatin biosynthesis

1. (S)-2,3-Epoxysqualene mutase (cyclizing, cycloartenol-forming), EC 5.4.99.8
   Squalene 2,3-oxide <-> Cycloartenol  (cytosol)
Subsystem: Steroid biosynthesis

1. rxn44448_c
   2 [N-acetylglucosamine-N-acetylmuramoyl-L-alanyl-D-glutamyl-L-lysyl-(Gly5)-D-alanyl-D-alanine]2 diphospho-undecaprenyl <-> D-Alanine + N-acetylglucosamine--N-acetylmuramoyl-(tetrapeptide) diphospho-undecaprenol dimer with D,D cross-link (S. aureus)  (cytosol)
2. RXN-11065, EC 3.4.16.4
   2 [N-acetylglucosamine-N-acetylmuramoyl-L-alanyl-D-glutamyl-L-lysyl-(Gly5)-D-alanyl-D-alanine]2 diphospho-undecaprenyl + 3 H2O -> N-acetylglucosamine--N-acetylmuramoyl-(tetrapeptide) diphospho-undecaprenol dimer with D,D cross-link (S. aureus) + 4 D-Alanine + Bactoprenyl diphosphate  (cytosol)
Subsystem: peptidoglycan biosynthesis II (staphylococci)